CA1 (SystemsBioinformatics/pub-data): Murein Biosynthesis
Organism: Lactiplantibacillus plantarum WCFS1
3 reactions and 3 genes.
The model file names no subsystems; reactions are grouped by the subsystem or pathway that their identifiers have in BiGG, VMH, KEGG or MetaCyc, so a group may be only a fragment of its pathway.

1. Murein polymerizing transglycosylase
   2 Undecaprenyl-diphospho-N-acetylmuramoyl-(N-acetylglucosamine)-L-ala-D-glu-meso-2,6-diaminopimeloyl-D-ala-D-ala [cytosol] => 2 H+ [cytosol] + 2 Undecaprenyl diphosphate [cytosol] + Two linked disacharide pentapeptide murein units (uncrosslinked, middle of chain) [periplasm]
   Genes: lp_2200
   Note: MetaNetX (MNX) Equation: MNXR69483

2. Murein crosslinking transpeptidase 1A:(A2pm->D-ala) (periplasm)
   Two linked disacharide pentapeptide murein units (uncrosslinked, middle of chain) => D-Alanine + Two disacharide linked murein units, pentapeptide crosslinked tetrapeptide (A2pm->D-ala) (middle of chain)  (periplasm)
   Genes: lp_1568
   Note: MetaNetX (MNX) Equation: MNXR69415

3. Murein D,D-carboxypeptidase (murein5px4p) (periplasm), EC 3.4.16.4
   H2O + Two disacharide linked murein units, pentapeptide crosslinked tetrapeptide (A2pm->D-ala) (middle of chain) => D-Alanine + Two disacharide linked murein units, tetrapeptide corsslinked tetrapeptide (A2pm->D-ala) (middle of chain)  (periplasm)
   Genes: lp_1278
   Note: MetaNetX (MNX) Equation: MNXR69418

Genes: lp_1568, lp_1278, lp_2200